Glycerophospholipid metabolism in Clostridium botulinum B1 str Okra (part 2 of 2)
Subsystem of AGORA2 Clostridium botulinum B1 str Okra, a genome-scale metabolic model of Clostridium botulinum B1 str Okra, version 2.01. It holds 199 reactions and 63 genes.

102. anteisoheptadecanoyl-phosphatidylserine decarboxylase (PSDAI17), EC 4.1.1.65
   proton + Phosphatidylserine (14-methyl-hexadecanoyl, anteiso-C17) → Carbon dioxide + Phosphatidylethanolamine (14-methyl-hexadecanoyl, anteiso-C17)  (cytosol)
   Genes: CLD_RS00140 or CLD_RS00170 or WP_003400101.1 or WP_003400098.1

103. isotetradecanoyl-glycerol-3-phosphate O-acyltransferase (G3PATI14), EC 2.3.1.15
   Glycerol 3-phosphate + proton + fa1coa,Iso-C14:0 CoA Isotetradecanoyl-CoA → 1-isotetradecanoyl-sn-glycerol 3-phosphate (12-methyl-tridecanoyl, iso-C14) + Coenzyme A  (cytosol)
   Genes: unknown gene and CLD_RS12055

104. isotetradecanoyl-1-acylglycerol-3-phosphate O-acyltransferase (ACOAAGPATI14), EC 2.3.1.51
   1-isotetradecanoyl-sn-glycerol 3-phosphate (12-methyl-tridecanoyl, iso-C14) + fa1coa,Iso-C14:0 CoA Isotetradecanoyl-CoA → Coenzyme A + proton + 1,2-diisotetradecanoyl-sn-glycerol 3-phosphate (12-methyl-tridecanoyl, iso-C14)  (cytosol)
   Genes: WP_003399585.1 or CLD_RS02440 or WP_003398998.1 or CLD_RS01260

105. isotetradecanoyl-phosphatidate cytidylyltransferase (DASYNI14), EC 2.7.7.41
   CTP + proton + 1,2-diisotetradecanoyl-sn-glycerol 3-phosphate (12-methyl-tridecanoyl, iso-C14) → CDP-1,2-diisotetradecanoylglycerol (12-methyl-tridecanoyl, iso-C14) + Diphosphate  (cytosol)
   Genes: CLD_RS11915 or WP_003406074.1

106. isotetradecanoyl-CDPdiacylglycerolsn-glycerol-3-phosphate 3-phosphatidyltransferase (PGSAI14), EC 2.7.8.5
   CDP-1,2-diisotetradecanoylglycerol (12-methyl-tridecanoyl, iso-C14) + Glycerol 3-phosphate → CMP + proton + Phosphatidylglycerophosphate (12-methyltridecanoyl, iso-C14)  (cytosol)
   Genes: CLD_RS11790 or WP_003399754.1 or CLD_RS05375

107. isotetradecanoyl-Phosphatidylglycerophosphate phosphohydrolase (PGPPI14), EC 3.1.3.27
   Water + Phosphatidylglycerophosphate (12-methyltridecanoyl, iso-C14) → Phosphatidylglycerol (12-methyltridecanoyl, iso-C14) + hydrogenphosphate  (cytosol)
   Genes: CLD_RS02070

108. isotetradecanoyl-CDPdiacylglycerol-serine O-phosphatidyltransferase (PSSAI14), EC 2.7.8.8
   CDP-1,2-diisotetradecanoylglycerol (12-methyl-tridecanoyl, iso-C14) + L-serine → CMP + proton + Phosphatidylserine (12-methyl-tridecanoyl, iso-C14)  (cytosol)
   Genes: CLD_RS01210 or WP_003356316.1

109. isotetradecanoyl-phosphatidylserine decarboxylase (PSDI14), EC 4.1.1.65
   proton + Phosphatidylserine (12-methyl-tridecanoyl, iso-C14) → Carbon dioxide + Phosphatidylethanolamine (12-methyl-tridecanoyl, iso-C14)  (cytosol)
   Genes: WP_003400101.1 or WP_003400098.1 or CLD_RS00140 or CLD_RS00170

110. isopentadecanoyl-glycerol-3-phosphate O-acyltransferase (G3PATI15), EC 2.3.1.15
   Glycerol 3-phosphate + proton + fa3coa,Iso-C15:0 CoA Isopentadecanoyl-CoA → 1-isopentadecanoyl-sn-glycerol 3-phosphate (13-methyl-tetradecanoyl, iso-C15) + Coenzyme A  (cytosol)
   Genes: CLD_RS12055 and unknown gene

111. isopentadecanoyl-1-acylglycerol-3-phosphate O-acyltransferase (ACOAAGPATI15), EC 2.3.1.51
   1-isopentadecanoyl-sn-glycerol 3-phosphate (13-methyl-tetradecanoyl, iso-C15) + fa3coa,Iso-C15:0 CoA Isopentadecanoyl-CoA → Coenzyme A + proton + 1,2-diisopentadecanoyl-sn-glycerol 3-phosphate (13-methyl-tetradecanoyl, iso-C15)  (cytosol)
   Genes: CLD_RS01260 or CLD_RS02440 or WP_003398998.1 or WP_003399585.1

112. isopentadecanoyl-phosphatidate cytidylyltransferase (DASYNI15), EC 2.7.7.41
   CTP + proton + 1,2-diisopentadecanoyl-sn-glycerol 3-phosphate (13-methyl-tetradecanoyl, iso-C15) → CDP-1,2-diisopentadecanoylglycerol (13-methyl-tetradecanoyl, iso-C15) + Diphosphate  (cytosol)
   Genes: WP_003406074.1 or CLD_RS11915

113. isopentadecanoyl-CDPdiacylglycerolsn-glycerol-3-phosphate 3-phosphatidyltransferase (PGSAI15), EC 2.7.8.5
   CDP-1,2-diisopentadecanoylglycerol (13-methyl-tetradecanoyl, iso-C15) + Glycerol 3-phosphate → CMP + proton + Phosphatidylglycerophosphate (13-methyltetradecanoyl, iso-C15)  (cytosol)
   Genes: CLD_RS05375 or CLD_RS11790 or WP_003399754.1

114. isopentadecanoyl-Phosphatidylglycerophosphate phosphohydrolase (PGPPI15), EC 3.1.3.27
   Water + Phosphatidylglycerophosphate (13-methyltetradecanoyl, iso-C15) → Phosphatidylglycerol (13-methyltetradecanoyl, iso-C15) + hydrogenphosphate  (cytosol)
   Genes: CLD_RS02070

115. isopentadecanoyl-CDPdiacylglycerol-serine O-phosphatidyltransferase (PSSAI15), EC 2.7.8.8
   CDP-1,2-diisopentadecanoylglycerol (13-methyl-tetradecanoyl, iso-C15) + L-serine → CMP + proton + Phosphatidylserine (13-methyl-tetradecanoyl, iso-C15)  (cytosol)
   Genes: WP_003356316.1 or CLD_RS01210

116. isopentadecanoyl-phosphatidylserine decarboxylase (PSDI15), EC 4.1.1.65
   proton + Phosphatidylserine (13-methyl-tetradecanoyl, iso-C15) → Carbon dioxide + Phosphatidylethanolamine (13-methyl-tetradecanoyl, iso-C15)  (cytosol)
   Genes: CLD_RS00170 or CLD_RS00140 or WP_003400101.1 or WP_003400098.1

117. isohexadecanoyl-glycerol-3-phosphate O-acyltransferase (G3PATI16), EC 2.3.1.15
   Glycerol 3-phosphate + proton + fa6coa,Iso-C16:0 CoA Isohexadecanoyl-CoA → 1-isohexadecanoyl-sn-glycerol 3-phosphate (14-methyl-pentadecanoyl, iso-C16) + Coenzyme A  (cytosol)
   Genes: unknown gene and CLD_RS12055

118. isohexadecanoyl-1-acylglycerol-3-phosphate O-acyltransferase (ACOAAGPATI16), EC 2.3.1.51
   1-isohexadecanoyl-sn-glycerol 3-phosphate (14-methyl-pentadecanoyl, iso-C16) + fa6coa,Iso-C16:0 CoA Isohexadecanoyl-CoA → Coenzyme A + proton + 1,2-diisohexadecanoyl-sn-glycerol 3-phosphate (14-methyl-pentadecanoyl, iso-C16)  (cytosol)
   Genes: CLD_RS02440 or WP_003398998.1 or WP_003399585.1 or CLD_RS01260

119. isohexadecanoyl-phosphatidate cytidylyltransferase (DASYNI16), EC 2.7.7.41
   CTP + proton + 1,2-diisohexadecanoyl-sn-glycerol 3-phosphate (14-methyl-pentadecanoyl, iso-C16) → CDP-1,2-diisohexadecanoylglycerol (14-methyl-pentadecanoyl, iso-C16) + Diphosphate  (cytosol)
   Genes: CLD_RS11915 or WP_003406074.1

120. isohexadecanoyl-CDPdiacylglycerolsn-glycerol-3-phosphate 3-phosphatidyltransferase (PGSAI16), EC 2.7.8.5
   CDP-1,2-diisohexadecanoylglycerol (14-methyl-pentadecanoyl, iso-C16) + Glycerol 3-phosphate → CMP + proton + Phosphatidylglycerophosphate (14-methylpentadecanoyl, iso-C16)  (cytosol)
   Genes: CLD_RS11790 or WP_003399754.1 or CLD_RS05375

121. isohexadecanoyl-Phosphatidylglycerophosphate phosphohydrolase (PGPPI16), EC 3.1.3.27
   Water + Phosphatidylglycerophosphate (14-methylpentadecanoyl, iso-C16) → Phosphatidylglycerol (14-methylpentadecanoyl, iso-C16) + hydrogenphosphate  (cytosol)
   Genes: CLD_RS02070

122. isohexadecanoyl-CDPdiacylglycerol-serine O-phosphatidyltransferase (PSSAI16), EC 2.7.8.8
   CDP-1,2-diisohexadecanoylglycerol (14-methyl-pentadecanoyl, iso-C16) + L-serine → CMP + proton + Phosphatidylserine (14-methyl-pentadecanoyl, iso-C16)  (cytosol)
   Genes: CLD_RS01210 or WP_003356316.1

123. isohexadecanoyl-phosphatidylserine decarboxylase (PSDI16), EC 4.1.1.65
   proton + Phosphatidylserine (14-methyl-pentadecanoyl, iso-C16) → Carbon dioxide + Phosphatidylethanolamine (14-methyl-pentadecanoyl, iso-C16)  (cytosol)
   Genes: WP_003400098.1 or WP_003400101.1 or CLD_RS00140 or CLD_RS00170

124. isoheptadecanoyl-glycerol-3-phosphate O-acyltransferase (G3PATI17), EC 2.3.1.15
   Glycerol 3-phosphate + fa11coa, Iso-C17:0 CoA Isoheptadecanoyl-CoA → 1-isoheptadecanoyl-sn-glycerol 3-phosphate (15-methyl-hexadecanoyl, iso-C17) + Coenzyme A  (cytosol)
   Genes: CLD_RS12055 and unknown gene

125. isoheptadecanoyl-1-acylglycerol-3-phosphate O-acyltransferase (ACOAAGPATI17), EC 2.3.1.51
   1-isoheptadecanoyl-sn-glycerol 3-phosphate (15-methyl-hexadecanoyl, iso-C17) + fa11coa, Iso-C17:0 CoA Isoheptadecanoyl-CoA → Coenzyme A + 1,2-diisoheptadecanoyl-sn-glycerol 3-phosphate (15-methyl-hexadecanoyl, iso-C17)  (cytosol)
   Genes: WP_003399585.1 or CLD_RS02440 or WP_003398998.1 or CLD_RS01260

126. isoheptadecanoyl-phosphatidate cytidylyltransferase (DASYNI17), EC 2.7.7.41
   CTP + proton + 1,2-diisoheptadecanoyl-sn-glycerol 3-phosphate (15-methyl-hexadecanoyl, iso-C17) → CDP-1,2-diisoheptadecanoylglycerol (15-methyl-hexadecanoyl, iso-C17) + Diphosphate  (cytosol)
   Genes: CLD_RS11915 or WP_003406074.1

127. isoheptadecanoyl-CDPdiacylglycerolsn-glycerol-3-phosphate 3-phosphatidyltransferase (PGSAI17), EC 2.7.8.5
   CDP-1,2-diisoheptadecanoylglycerol (15-methyl-hexadecanoyl, iso-C17) + Glycerol 3-phosphate → CMP + proton + Phosphatidylglycerophosphate (15-methyl-hexadecanoyl, iso-C17)  (cytosol)
   Genes: CLD_RS05375 or CLD_RS11790 or WP_003399754.1

128. isoheptadecanoyl-Phosphatidylglycerophosphate phosphohydrolase (PGPPI17), EC 3.1.3.27
   Water + Phosphatidylglycerophosphate (15-methyl-hexadecanoyl, iso-C17) → Phosphatidylglycerol (15-methyl-hexadecanoyl, iso-C17) + hydrogenphosphate  (cytosol)
   Genes: CLD_RS02070

129. isoheptadecanoyl-CDPdiacylglycerol-serine O-phosphatidyltransferase (PSSAI17), EC 2.7.8.8
   CDP-1,2-diisoheptadecanoylglycerol (15-methyl-hexadecanoyl, iso-C17) + L-serine → CMP + proton + Phosphatidylserine (15-methyl-hexadecanoyl, iso-C17)  (cytosol)
   Genes: WP_003356316.1 or CLD_RS01210

130. isoheptadecanoyl-phosphatidylserine decarboxylase (PSDI17), EC 4.1.1.65
   proton + Phosphatidylserine (15-methyl-hexadecanoyl, iso-C17) → Carbon dioxide + Phosphatidylethanolamine (15-methyl-hexadecanoyl, iso-C17)  (cytosol)
   Genes: WP_003400101.1 or WP_003400098.1 or CLD_RS00170 or CLD_RS00140

131. glycerol-3-phosphate cytidylyltransferase (G3PCT), EC 2.7.7.39
   CTP + Glycerol 3-phosphate + proton → CDPglycerol + Diphosphate  (cytosol)

132. glycerol-3-phosphate dehydrogenase (NADP) (G3PD2), EC 1.1.1.94
   Glycerol 3-phosphate + Nicotinamide adenine dinucleotide phosphate → Dihydroxyacetone phosphate + proton + Nicotinamide adenine dinucleotide phosphate - reduced  (cytosol)
   Genes: CLD_RS12405 or CLD_RS12405

133. glycerol-3-phosphate dehydrogenase (ubiquinone-8) (G3PD5), EC 1.1.99.5
   Glycerol 3-phosphate + Ubiquinone-8 → Dihydroxyacetone phosphate + Ubiquinol-8  (cytosol)
   Genes: CLD_RS00100 or WP_004440611.1 or CLD_RS11335 or CLD_RS05645

134. glycerol 3 phosphate dehydrogenase FAD (G3PD8), EC 1.1.5.3
   Flavin adenine dinucleotide oxidized + Glycerol 3-phosphate → Dihydroxyacetone phosphate + Flavin adenine dinucleotide reduced  (cytosol)
   Genes: CLD_RS11335 or CLD_RS05645 or CLD_RS00100 or WP_004440611.1

135. Glycerophosphodiester glycerophosphohydrolase (GPDGPH)
   Glycerophosphodiester + Water ⇌ Glycerol 3-phosphate + proton + alcohol  (cytosol)
   Genes: WP_003403033.1

136. Phosphatidylserine syntase (n-C14:0) (PSSA140), EC 2.7.8.8
   CDP-1,2-ditetradecanoylglycerol + L-serine → CMP + proton + phosphatidylserine (ditetradecanoyl, n-C14:0)  (cytosol)
   Genes: CLD_RS01210 or WP_003356316.1

137. Phosphatidylserine decarboxylase (n-C14:0) (PSD140), EC 4.1.1.65
   proton + phosphatidylserine (ditetradecanoyl, n-C14:0) → Carbon dioxide + phosphatidylethanolamine (ditetradecanoyl, n-C14:0)  (cytosol)
   Genes: WP_003400098.1 or WP_003400101.1 or CLD_RS00170 or CLD_RS00140

138. anteisopentadecanoyl-UDP-glucosyltransferase (monoglucosyl) (AIPDUDPMG)
   1,2-Dianteisopentadecanoyl-sn-glycerol + UDPglucose ⇌ proton + Monoglucosyl-1,2 dianteisopentadecanoylglycerol + UDP  (cytosol)
   Genes: CLD_RS00810

139. anteisopentadecanoyl-UDP-glucosyltransferase (diglucosyl) (AIPDUDPG)
   Monoglucosyl-1,2 dianteisopentadecanoylglycerol + UDPglucose ⇌ Diglucosyl-1,2 dianteisopentadecanoylglycerol + proton + UDP  (cytosol)
   Genes: CLD_RS00810

140. apolipoprotein N acyl transferase (APAT), EC 2.3.1.-
   Acetyl-CoA + Water + 2,3,4,5-Tetrahydrodipicolinate ⇌ N Acetyl L 2 amino 6 oxopimelate + Coenzyme A  (cytosol)
   Genes: 498213.7.3272.peg

141. 1,2-Diacyl-3-beta-D-galactosyl-sn-glycerol acylhydrolase (DABGGAH)
   D-Galactosyldiacylglycerol + 2 Water ⇌ Galactosylglycerol + 2 R total + 2 proton  (cytosol)
   Genes: CLD_RS10245 or CLD_RS04550

142. diacylglycerol kinase (n-C12:0) (DAGK120), EC 2.7.1.107
   1,2-Diacyl-sn-glycerol (didodecanoyl, n-C12:0) + ATP → ADP + proton + 1,2-didodecanoyl-sn-glycerol 3-phosphate  (cytosol)
   Genes: WP_003358036.1 or CLD_RS14945

143. diacylglycerol kinase (n-C14:0) (DAGK140), EC 2.7.1.107
   1,2-Diacyl-sn-glycerol (ditetradecanoyl, n-C14:0) + ATP → ADP + proton + 1,2-ditetradecanoyl-sn-glycerol 3-phosphate  (cytosol)
   Genes: WP_003358036.1 or CLD_RS14945

144. diacylglycerol kinase (n-C14:1) (DAGK141), EC 2.7.1.107
   1,2-Diacyl-sn-glycerol (ditetradec-7-enoyl, n-C14:1) + ATP → ADP + proton + 1,2-ditetradec-7-enoyl-sn-glycerol 3-phosphate  (cytosol)
   Genes: WP_003358036.1 or CLD_RS14945

145. diacylglycerol kinase (n-C16:0) (DAGK160), EC 2.7.1.107
   1,2-Diacyl-sn-glycerol (dihexadecanoyl, n-C16:0) + ATP → ADP + proton + 1,2-dihexadecanoyl-sn-glycerol 3-phosphate  (cytosol)
   Genes: WP_003358036.1 or CLD_RS14945

146. diacylglycerol kinase (n-C16:1) (DAGK161), EC 2.7.1.107
   1,2-Diacyl-sn-glycerol (dihexadec-9-enoyl, n-C16:1) + ATP → ADP + proton + 1,2-dihexadec-9-enoyl-sn-glycerol 3-phosphate  (cytosol)
   Genes: CLD_RS14945 or WP_003358036.1

147. diacylglycerol kinase (n-C18:0) (DAGK180), EC 2.7.1.107
   1,2-Diacyl-sn-glycerol (dioctadecanoyl, n-C18:0) + ATP → ADP + proton + 1,2-dioctadecanoyl-sn-glycerol 3-phosphate  (cytosol)
   Genes: CLD_RS14945 or WP_003358036.1

148. diacylglycerol kinase (n-C18:1) (DAGK181), EC 2.7.1.107
   1,2-Diacyl-sn-glycerol (dioctadec-11-enoyl, n-C18:1) + ATP → ADP + proton + 1,2-dioctadec-11-enoyl-sn-glycerol 3-phosphate  (cytosol)
   Genes: CLD_RS14945 or WP_003358036.1

149. Ethanolamine-Phosphate Cytidylyltransferase (EPCTX), EC 2.7.7.14
   (2-Aminoethyl)phosphonate + CTP + proton → CMP-2-aminoethylphosphonate + Diphosphate  (cytosol)
   Genes: CLD_RS15130

150. Glycerol 1,2-cyclic phosphate 2-glycerophosphohydrolase (GCPGPH)
   Glycerol 1,2-cyclic phosphate + Water ⇌ DL-Glyceryl 1-phosphate  (cytosol)
   Genes: WP_003403033.1

151. Glycerophosphodiester Phosphodiesterase (Glycerophosphocholine) (GPDDA1), EC 3.1.4.2, 3.1.4.46
   sn-Glycero-3-phosphocholine + Water → Choline + Glycerol 3-phosphate + proton  (cytosol)
   Genes: (CLD_RS16335 or WP_003399625.1 or CLD_RS06215 or CLD_RS14855) or WP_003403033.1

152. Choline dehydrogenase (NADP) (CHOLDH)
   Choline + Nicotinamide adenine dinucleotide phosphate ⇌ betaine aldehyde + proton + Nicotinamide adenine dinucleotide phosphate - reduced  (cytosol)
   Genes: WP_015958148.1 or CLD_RS02045 or WP_003404821.1

153. anteisoheptadecanoyl-Diacylglycerol kinase (IAHDGK), EC 2.7.1.107
   1,2-Dianteisoheptadecanoyl-sn-glycerol + ATP → ADP + proton + 1,2-dianteisoheptadecanoyl-sn-glycerol 3-phosphate (14-methyl-hexadecanoyl, anteiso-C17)  (cytosol)
   Genes: CLD_RS14945 or WP_003358036.1

154. anteisopentadecanoyl-Diacylglycerol kinase (IAPDGK), EC 2.7.1.107
   1,2-Dianteisopentadecanoyl-sn-glycerol + ATP → ADP + proton + 1,2-dianteisopentadecanoyl-sn-glycerol 3-phosphate (12-methyl-tetradecanoyl, anteiso-C15)  (cytosol)
   Genes: WP_003358036.1 or CLD_RS14945

155. isoheptadecanoyl-Diacylglycerol kinase (IHDGK), EC 2.7.1.107
   1,2-Diisoheptadecanoyl-sn-glycerol + ATP → ADP + proton + 1,2-diisoheptadecanoyl-sn-glycerol 3-phosphate (15-methyl-hexadecanoyl, iso-C17)  (cytosol)
   Genes: CLD_RS14945 or WP_003358036.1

156. isohexadecanoyl-Diacylglycerol kinase (IHXDGK), EC 2.7.1.107
   1,2-Diisohexadecanoyl-sn-glycerol + ATP → ADP + proton + 1,2-diisohexadecanoyl-sn-glycerol 3-phosphate (14-methyl-pentadecanoyl, iso-C16)  (cytosol)
   Genes: WP_003358036.1 or CLD_RS14945

157. isopentadecanoyl-Diacylglycerol kinase (IPDGK), EC 2.7.1.107
   1,2-Diisopentadecanoyl-sn-glycerol + ATP → ADP + proton + 1,2-diisopentadecanoyl-sn-glycerol 3-phosphate (13-methyl-tetradecanoyl, iso-C15)  (cytosol)
   Genes: CLD_RS14945 or WP_003358036.1

158. isotetradecanoyl-Diacylglycerol kinase (ITDGK), EC 2.7.1.107
   1,2-Diisotetradecanoyl-sn-glycerol + ATP → ADP + proton + 1,2-diisotetradecanoyl-sn-glycerol 3-phosphate (12-methyl-tridecanoyl, iso-C14)  (cytosol)
   Genes: WP_003358036.1 or CLD_RS14945

159. Lysolecithin 2,3-acylmutase (LPCHOL23AM)
   2-Acyl-Sn-Glycero-3-Phosphocholine ⇌ lysophosphatidylcholine  (cytosol)
   Genes: WP_015958167.1 or CLD_RS17480

160. Lysophospholipase L1 (2-acylglycerophosphoethanolamine, n-C12:0) (LPLIPAL1E120), EC 3.1.1.5
   1-Acyl-sn-glycero-3-phosphoethanolamine (n-C12:0) + Water → laurate + sn-Glycero-3-phosphoethanolamine + proton  (cytosol)
   Genes: CLD_RS02865

161. Glycerophosphodiester phosphodiesterase (Glycerophosphoethanolamine) (GPDDA2), EC 3.1.4.46
   sn-Glycero-3-phosphoethanolamine + Water → Ethanolamine + Glycerol 3-phosphate + proton  (cytosol)
   Genes: (CLD_RS16335 or WP_003399625.1 or CLD_RS14855 or CLD_RS06215) or WP_003403033.1

162. Lysophospholipase L1 (2-acylglycerophosphoethanolamine, n-C14:0) (LPLIPAL1E140), EC 3.1.1.5
   1-Acyl-sn-glycero-3-phosphoethanolamine (n-C14:0) + Water → sn-Glycero-3-phosphoethanolamine + proton + tetradecanoate (n-C14:0)  (cytosol)
   Genes: CLD_RS02865

163. Lysophospholipase L1 (2-acylglycerophosphoethanolamine, n-C14:1) (LPLIPAL1E141), EC 3.1.1.5
   1-Acyl-sn-glycero-3-phosphoethanolamine (n-C14:1) + Water → sn-Glycero-3-phosphoethanolamine + proton + tetradecenoate (n-C14:1)  (cytosol)
   Genes: CLD_RS02865

164. Lysophospholipase L1 (2-acylglycerophosphoethanolamine, n-C16:0) (LPLIPAL1E160), EC 3.1.1.5
   1-Acyl-sn-glycero-3-phosphoethanolamine (n-C16:0) + Water → sn-Glycero-3-phosphoethanolamine + proton + Hexadecanoate (n-C16:0)  (cytosol)
   Genes: CLD_RS02865

165. Lysophospholipase L1 (2-acylglycerophosphoethanolamine, n-C16:1) (LPLIPAL1E161), EC 3.1.1.5
   1-Acyl-sn-glycero-3-phosphoethanolamine (n-C16:1) + Water → sn-Glycero-3-phosphoethanolamine + proton + Hexadecenoate (n-C16:1)  (cytosol)
   Genes: CLD_RS02865

166. Lysophospholipase L1 (2-acylglycerophosphoethanolamine, n-C18:0) (LPLIPAL1E180), EC 3.1.1.5
   1-Acyl-sn-glycero-3-phosphoethanolamine (n-C18:0) + Water → sn-Glycero-3-phosphoethanolamine + proton + octadecanoate (n-C18:0)  (cytosol)
   Genes: CLD_RS02865

167. Lysophospholipase L1 (2-acylglycerophosphoethanolamine, n-C18:1) (LPLIPAL1E181), EC 3.1.1.5
   1-Acyl-sn-glycero-3-phosphoethanolamine (n-C18:1) + Water → sn-Glycero-3-phosphoethanolamine + proton + octadecenoate (n-C18:1)  (cytosol)
   Genes: CLD_RS02865

168. Lysophospholipase L1 (2-acylglycerophosphoglycerol, n-C12:0) (LPLIPAL1G120), EC 3.1.1.5
   1-Acyl-sn-glycero-3-phosphoglycerol (n-C12:0) + Water → laurate + Glycerophosphoglycerol + proton  (cytosol)
   Genes: CLD_RS02865

169. Glycerophosphodiester phosphodiesterase (Glycerophosphoglycerol) (GPDDA4), EC 3.1.4.46
   Glycerophosphoglycerol + Water → Glycerol 3-phosphate + Glycerol + proton  (cytosol)
   Genes: CLD_RS16335 or WP_003399625.1 or CLD_RS14855 or CLD_RS06215

170. Lysophospholipase L1 (2-acylglycerophosphoglycerol, n-C14:0) (LPLIPAL1G140), EC 3.1.1.5
   1-Acyl-sn-glycero-3-phosphoglycerol (n-C14:0) + Water → Glycerophosphoglycerol + proton + tetradecanoate (n-C14:0)  (cytosol)
   Genes: CLD_RS02865

171. Lysophospholipase L1 (2-acylglycerophosphoglycerol, n-C14:1) (LPLIPAL1G141), EC 3.1.1.5
   1-Acyl-sn-glycero-3-phosphoglycerol (n-C14:1) + Water → Glycerophosphoglycerol + proton + tetradecenoate (n-C14:1)  (cytosol)
   Genes: CLD_RS02865

172. Lysophospholipase L1 (2-acylglycerophosphoglycerol, n-C16:0) (LPLIPAL1G160), EC 3.1.1.5
   1-Acyl-sn-glycero-3-phosphoglycerol (n-C16:0) + Water → Glycerophosphoglycerol + proton + Hexadecanoate (n-C16:0)  (cytosol)
   Genes: CLD_RS02865

173. Lysophospholipase L1 (2-acylglycerophosphoglycerol, n-C16:1) (LPLIPAL1G161), EC 3.1.1.5
   1-Acyl-sn-glycero-3-phosphoglycerol (n-C16:1) + Water → Glycerophosphoglycerol + proton + Hexadecenoate (n-C16:1)  (cytosol)
   Genes: CLD_RS02865

174. Lysophospholipase L1 (2-acylglycerophosphoglycerol, n-C18:0) (LPLIPAL1G180), EC 3.1.1.5
   1-Acyl-sn-glycero-3-phosphoglycerol (n-C18:0) + Water → Glycerophosphoglycerol + proton + octadecanoate (n-C18:0)  (cytosol)
   Genes: CLD_RS02865

175. Lysophospholipase L1 (2-acylglycerophosphoglycerol, n-C18:1) (LPLIPAL1G181), EC 3.1.1.5
   1-Acyl-sn-glycero-3-phosphoglycerol (n-C18:1) + Water → Glycerophosphoglycerol + proton + octadecenoate (n-C18:1)  (cytosol)
   Genes: CLD_RS02865

176. Lysophospholipase L2 (2-acylglycerophosphotidate, n-C12:0) (LPLIPAL2A120), EC 3.1.1.5
   2-dodecanoyl-sn-glycerol 3-phosphate + Water → laurate + Glycerol 3-phosphate + 2 proton  (cytosol)
   Genes: CLD_RS02865

177. Lysophospholipase L2 (2-acylglycerophosphotidate, n-C14:0) (LPLIPAL2A140), EC 3.1.1.5
   2-tetradecanoyl-sn-glycerol 3-phosphate + Water → Glycerol 3-phosphate + 2 proton + tetradecanoate (n-C14:0)  (cytosol)
   Genes: CLD_RS02865

178. Lysophospholipase L2 (2-acylglycerophosphotidate, n-C14:1) (LPLIPAL2A141), EC 3.1.1.5
   2-tetradec-7-enoyl-sn-glycerol 3-phosphate + Water → Glycerol 3-phosphate + 2 proton + tetradecenoate (n-C14:1)  (cytosol)
   Genes: CLD_RS02865

179. Lysophospholipase L2 (2-acylglycerophosphotidate, n-C16:0) (LPLIPAL2A160), EC 3.1.1.5
   2-hexadecanoyl-sn-glycerol 3-phosphate + Water → Glycerol 3-phosphate + 2 proton + Hexadecanoate (n-C16:0)  (cytosol)
   Genes: CLD_RS02865

180. Lysophospholipase L2 (2-acylglycerophosphotidate, n-C16:1) (LPLIPAL2A161), EC 3.1.1.5
   2-hexadec-9-enoyl-sn-glycerol 3-phosphate + Water → Glycerol 3-phosphate + 2 proton + Hexadecenoate (n-C16:1)  (cytosol)
   Genes: CLD_RS02865

181. Lysophospholipase L2 (2-acylglycerophosphotidate, n-C18:0) (LPLIPAL2A180), EC 3.1.1.5
   2-octadecanoyl-sn-glycerol 3-phosphate + Water → Glycerol 3-phosphate + 2 proton + octadecanoate (n-C18:0)  (cytosol)
   Genes: CLD_RS02865

182. Lysophospholipase L2 (2-acylglycerophosphotidate, n-C18:1) (LPLIPAL2A181), EC 3.1.1.5
   2-octadec-11-enoyl-sn-glycerol 3-phosphate + Water → Glycerol 3-phosphate + 2 proton + octadecenoate (n-C18:1)  (cytosol)
   Genes: CLD_RS02865

183. Lysophospholipase L2 (2-acylglycerophosphoethanolamine, n-C12:0) (LPLIPAL2E120), EC 3.1.1.5
   2-Acyl-sn-glycero-3-phosphoethanolamine (n-C12:0) + Water → laurate + sn-Glycero-3-phosphoethanolamine + proton  (cytosol)
   Genes: CLD_RS02865

184. Lysophospholipase L2 (2-acylglycerophosphoethanolamine, n-C14:0) (LPLIPAL2E140), EC 3.1.1.5
   2-Acyl-sn-glycero-3-phosphoethanolamine (n-C14:0) + Water → sn-Glycero-3-phosphoethanolamine + proton + tetradecanoate (n-C14:0)  (cytosol)
   Genes: CLD_RS02865

185. Lysophospholipase L2 (2-acylglycerophosphoethanolamine, n-C14:1) (LPLIPAL2E141), EC 3.1.1.5
   2-Acyl-sn-glycero-3-phosphoethanolamine (n-C14:1) + Water → sn-Glycero-3-phosphoethanolamine + proton + tetradecenoate (n-C14:1)  (cytosol)
   Genes: CLD_RS02865

186. Lysophospholipase L2 (2-acylglycerophosphoethanolamine, n-C16:0) (LPLIPAL2E160), EC 3.1.1.5
   2-Acyl-sn-glycero-3-phosphoethanolamine (n-C16:0) + Water → sn-Glycero-3-phosphoethanolamine + proton + Hexadecanoate (n-C16:0)  (cytosol)
   Genes: CLD_RS02865

187. Lysophospholipase L2 (2-acylglycerophosphoethanolamine, n-C16:1) (LPLIPAL2E161), EC 3.1.1.5
   2-Acyl-sn-glycero-3-phosphoethanolamine (n-C16:1) + Water → sn-Glycero-3-phosphoethanolamine + proton + Hexadecenoate (n-C16:1)  (cytosol)
   Genes: CLD_RS02865

188. Lysophospholipase L2 (2-acylglycerophosphoethanolamine, n-C18:0) (LPLIPAL2E180), EC 3.1.1.5
   2-Acyl-sn-glycero-3-phosphoethanolamine (n-C18:0) + Water → sn-Glycero-3-phosphoethanolamine + proton + octadecanoate (n-C18:0)  (cytosol)
   Genes: CLD_RS02865

189. Lysophospholipase L2 (2-acylglycerophosphoethanolamine, n-C18:1) (LPLIPAL2E181), EC 3.1.1.5
   2-Acyl-sn-glycero-3-phosphoethanolamine (n-C18:1) + Water → sn-Glycero-3-phosphoethanolamine + proton + octadecenoate (n-C18:1)  (cytosol)
   Genes: CLD_RS02865

190. Lysophospholipase L2 (2-acylglycerophosphoglycerol, n-C12:0) (LPLIPAL2G120), EC 3.1.1.5
   2-Acyl-sn-glycero-3-phosphoglycerol (n-C12:0) + Water → laurate + Glycerophosphoglycerol + proton  (cytosol)
   Genes: CLD_RS02865

191. Lysophospholipase L2 (2-acylglycerophosphoglycerol, n-C14:0) (LPLIPAL2G140), EC 3.1.1.5
   2-Acyl-sn-glycero-3-phosphoglycerol (n-C14:0) + Water → Glycerophosphoglycerol + proton + tetradecanoate (n-C14:0)  (cytosol)
   Genes: CLD_RS02865

192. Lysophospholipase L2 (2-acylglycerophosphoglycerol, n-C14:1) (LPLIPAL2G141), EC 3.1.1.5
   2-Acyl-sn-glycero-3-phosphoglycerol (n-C14:1) + Water → Glycerophosphoglycerol + proton + tetradecenoate (n-C14:1)  (cytosol)
   Genes: CLD_RS02865

193. Lysophospholipase L2 (2-acylglycerophosphoglycerol, n-C16:0) (LPLIPAL2G160), EC 3.1.1.5
   2-Acyl-sn-glycero-3-phosphoglycerol (n-C16:0) + Water → Glycerophosphoglycerol + proton + Hexadecanoate (n-C16:0)  (cytosol)
   Genes: CLD_RS02865

194. Lysophospholipase L2 (2-acylglycerophosphoglycerol, n-C16:1) (LPLIPAL2G161), EC 3.1.1.5
   2-Acyl-sn-glycero-3-phosphoglycerol (n-C16:1) + Water → Glycerophosphoglycerol + proton + Hexadecenoate (n-C16:1)  (cytosol)
   Genes: CLD_RS02865

195. Lysophospholipase L2 (2-acylglycerophosphoglycerol, n-C18:0) (LPLIPAL2G180), EC 3.1.1.5
   2-Acyl-sn-glycero-3-phosphoglycerol (n-C18:0) + Water → Glycerophosphoglycerol + proton + octadecanoate (n-C18:0)  (cytosol)
   Genes: CLD_RS02865

196. Lysophospholipase L2 (2-acylglycerophosphoglycerol, n-C18:1) (LPLIPAL2G181), EC 3.1.1.5
   2-Acyl-sn-glycero-3-phosphoglycerol (n-C18:1) + Water → Glycerophosphoglycerol + proton + octadecenoate (n-C18:1)  (cytosol)
   Genes: CLD_RS02865

197. CTP:N-methylethanolamine-phosphate cytidylyltransferase (MEAPCT)
   N-methylethanolaminium phosphate(1-) + CTP + proton ⇌ CDP-N-methylethanolamine + Diphosphate  (cytosol)
   Genes: CLD_RS17925 or WP_003404303.1

198. Phosphoethanolamine Cytidyltransferase (PETHCT), EC 2.7.7.14
   CTP + O-phosphonatoethanaminium(1-) + proton → CDP-ethanolamine(1-) + Diphosphate  (cytosol)
   Genes: CLD_RS15130

199. Alkyl Acylglycerol Phosphoethanolamine Transferase (AGLPET)
   1-alkyl 2-acylglycerol + CDP-ethanolamine(1-) + proton → 1-alkyl 2-acylglycerol 3-phosphoethanolamine + CMP + Water  (cytosol)
   Genes: WP_012340091.1 or CLD_RS04670 or CLD_RS07620 or WP_003358738.1